Reactions with no subsystem in an organism or community that the file does not name (part 3 of 8)
Subsystem of Model Exported from COBRA Toolbox (Yu-sysbio/iBag), a genome-scale metabolic model of an organism or community that the file does not name. It holds 1883 reactions and 545 genes.

- 2.5253e-05 prot_G2TJP3 + pmet_R0558 => 3_Hydroxypimeloyl_ACP_methyl_ester + NADP in the cytosol. 3-hydroxypimeloyl-[acp]-methyl-ester:NADP+ oxidoreductase  (No1), encoded by Bcoa_0089.
- 3_Hydroxypimeloyl_ACP_methyl_ester + 3.6406e-06 prot_G2THW0 => Enoylpimeloyl_ACP_methyl_ester + H2O in the cytosol. 3-hydroxypimeloyl-[acp]-methyl-ester hydro-lyase  (No1), encoded by Bcoa_1472.
- Enoylpimeloyl_ACP_methyl_ester + H+ + NADPH + 3.9683e-06 prot_G2TMR0 => NADP + Pimeloyl_ACP_methyl_ester in the cytosol. pimelyl-[acyl-carrier protein]-methyl-ester:NADP+ oxidoreductase (No1), encoded by Bcoa_0328.
- NADP + Pimeloyl_ACP_methyl_ester + 3.9683e-06 prot_G2TMR0 => Enoylpimeloyl_ACP_methyl_ester + H+ + NADPH in the cytosol. pimelyl-[acyl-carrier protein]-methyl-ester:NADP+ oxidoreductase (reversible) (No1), encoded by Bcoa_0328.
- Enoylpimeloyl_ACP_methyl_ester + H2O + 3.6406e-06 prot_G2THW0 => 3_Hydroxypimeloyl_ACP_methyl_ester in the cytosol. 3-hydroxypimeloyl-[acp]-methyl-ester hydro-lyase  (reversible) (No1), encoded by Bcoa_1472.
- 3_Hydroxypimeloyl_ACP_methyl_ester + NADP => pmet_R0558_REV in the cytosol. 3-hydroxypimeloyl-[acp]-methyl-ester:NADP+ oxidoreductase  (reversible) (arm), encoded by Bcoa_0089 or Bcoa_0241 or Bcoa_3064 or Bcoa_3139 or Bcoa_3332.
- 2.5253e-05 prot_G2TJP3 + pmet_R0558_REV => 3_Ketopimeloyl_ACP_methyl_ester + H+ + NADPH in the cytosol. 3-hydroxypimeloyl-[acp]-methyl-ester:NADP+ oxidoreductase  (reversible) (No1), encoded by Bcoa_0089.
- 2.5253e-05 prot_G2TLG4 + pmet_R0558_REV => 3_Ketopimeloyl_ACP_methyl_ester + H+ + NADPH in the cytosol. 3-hydroxypimeloyl-[acp]-methyl-ester:NADP+ oxidoreductase  (reversible) (No2), encoded by Bcoa_0241.
- 2.5253e-05 prot_G2TNR8 + pmet_R0558_REV => 3_Ketopimeloyl_ACP_methyl_ester + H+ + NADPH in the cytosol. 3-hydroxypimeloyl-[acp]-methyl-ester:NADP+ oxidoreductase  (reversible) (No3), encoded by Bcoa_3064.
- 2.5253e-05 prot_G2TPW5 + pmet_R0558_REV => 3_Ketopimeloyl_ACP_methyl_ester + H+ + NADPH in the cytosol. 3-hydroxypimeloyl-[acp]-methyl-ester:NADP+ oxidoreductase  (reversible) (No4), encoded by Bcoa_3139.
- 2.5253e-05 prot_G2TNV3 + pmet_R0558_REV => 3_Ketopimeloyl_ACP_methyl_ester + H+ + NADPH in the cytosol. 3-hydroxypimeloyl-[acp]-methyl-ester:NADP+ oxidoreductase  (reversible) (No5), encoded by Bcoa_3332.
- 2.5253e-05 prot_G2TLG4 + pmet_R0558 => 3_Hydroxypimeloyl_ACP_methyl_ester + NADP in the cytosol. 3-hydroxypimeloyl-[acp]-methyl-ester:NADP+ oxidoreductase  (No2), encoded by Bcoa_0241.
- 2.5253e-05 prot_G2TNR8 + pmet_R0558 => 3_Hydroxypimeloyl_ACP_methyl_ester + NADP in the cytosol. 3-hydroxypimeloyl-[acp]-methyl-ester:NADP+ oxidoreductase  (No3), encoded by Bcoa_3064.
- 2.5253e-05 prot_G2TPW5 + pmet_R0558 => 3_Hydroxypimeloyl_ACP_methyl_ester + NADP in the cytosol. 3-hydroxypimeloyl-[acp]-methyl-ester:NADP+ oxidoreductase  (No4), encoded by Bcoa_3139.
- 2.5253e-05 prot_G2TNV3 + pmet_R0558 => 3_Hydroxypimeloyl_ACP_methyl_ester + NADP in the cytosol. 3-hydroxypimeloyl-[acp]-methyl-ester:NADP+ oxidoreductase  (No5), encoded by Bcoa_3332.
- 0.0059102 prot_G2TI09 + pmet_R0557 => 3_Ketopimeloyl_ACP_methyl_ester + ACP + CO2 in the cytosol. glutaryl-[acp]-methyl-ester:malonyl-[acyl-carrier protein] C-acyltransferase (decarboxylating)  (No2), encoded by Bcoa_1747.
- Glutaryl_ACP_methyl_ester + NADP + 3.9683e-06 prot_G2TMR0 => Enoylglutaryl_ACP_methyl_ester + H+ + NADPH in the cytosol. glutaryl-[acp]-methyl-ester:NADP+ oxidoreductase (reversible) (No1), encoded by Bcoa_0328.
- Enoylglutaryl_ACP_methyl_ester + H2O + 3.6406e-06 prot_G2THW0 => 3_Hydroxyglutaryl_ACP_methyl_ester in the cytosol. 3-hydroxyglutaryl-[acp]-methyl-ester hydro-lyase (reversible) (No1), encoded by Bcoa_1472.
- 3_Hydroxyglutaryl_ACP_methyl_ester + NADP => pmet_R0554_REV in the cytosol. 3-hydroxyglutaryl-[acp]-methyl-ester:NADP+ oxidoreductase  (reversible) (arm), encoded by Bcoa_0089 or Bcoa_0241 or Bcoa_3064 or Bcoa_3139 or Bcoa_3332.
- 2.5253e-05 prot_G2TJP3 + pmet_R0554_REV => 3_Ketoglutaryl_ACP_methyl_ester + H+ + NADPH in the cytosol. 3-hydroxyglutaryl-[acp]-methyl-ester:NADP+ oxidoreductase  (reversible) (No1), encoded by Bcoa_0089.
- 2.5253e-05 prot_G2TLG4 + pmet_R0554_REV => 3_Ketoglutaryl_ACP_methyl_ester + H+ + NADPH in the cytosol. 3-hydroxyglutaryl-[acp]-methyl-ester:NADP+ oxidoreductase  (reversible) (No2), encoded by Bcoa_0241.
- 2.5253e-05 prot_G2TNR8 + pmet_R0554_REV => 3_Ketoglutaryl_ACP_methyl_ester + H+ + NADPH in the cytosol. 3-hydroxyglutaryl-[acp]-methyl-ester:NADP+ oxidoreductase  (reversible) (No3), encoded by Bcoa_3064.
- 2.5253e-05 prot_G2TPW5 + pmet_R0554_REV => 3_Ketoglutaryl_ACP_methyl_ester + H+ + NADPH in the cytosol. 3-hydroxyglutaryl-[acp]-methyl-ester:NADP+ oxidoreductase  (reversible) (No4), encoded by Bcoa_3139.
- 2.5253e-05 prot_G2TNV3 + pmet_R0554_REV => 3_Ketoglutaryl_ACP_methyl_ester + H+ + NADPH in the cytosol. 3-hydroxyglutaryl-[acp]-methyl-ester:NADP+ oxidoreductase  (reversible) (No5), encoded by Bcoa_3332.
- 2.5253e-05 prot_G2TLG4 + pmet_R0554 => 3_Hydroxyglutaryl_ACP_methyl_ester + NADP in the cytosol. 3-hydroxyglutaryl-[acp]-methyl-ester:NADP+ oxidoreductase  (No2), encoded by Bcoa_0241.
- 2.5253e-05 prot_G2TNR8 + pmet_R0554 => 3_Hydroxyglutaryl_ACP_methyl_ester + NADP in the cytosol. 3-hydroxyglutaryl-[acp]-methyl-ester:NADP+ oxidoreductase  (No3), encoded by Bcoa_3064.
- 2.5253e-05 prot_G2TPW5 + pmet_R0554 => 3_Hydroxyglutaryl_ACP_methyl_ester + NADP in the cytosol. 3-hydroxyglutaryl-[acp]-methyl-ester:NADP+ oxidoreductase  (No4), encoded by Bcoa_3139.
- 2.5253e-05 prot_G2TNV3 + pmet_R0554 => 3_Hydroxyglutaryl_ACP_methyl_ester + NADP in the cytosol. 3-hydroxyglutaryl-[acp]-methyl-ester:NADP+ oxidoreductase  (No5), encoded by Bcoa_3332.
- 0.0059102 prot_G2TI09 + pmet_R0553 => 3_Ketoglutaryl_ACP_methyl_ester + ACP + CO2 in the cytosol. malonyl-[acyl-carrier protein]-methyl-ester:malonyl-[acyl-carrier protein]  C-acyltransferase (No2), encoded by Bcoa_1747.
- CoA + Malonyl_ACP + 1.7581e-07 prot_G2TJP4 => ACP + Malonyl_CoA in the cytosol. Malonyl-CoA:[acyl-carrier-protein] S-malonyltransferase (reversible) (No1), encoded by Bcoa_0090.
- Acetyl_CoA + Octanoyl_CoA => pmet_R0182 in the cytosol. Octanoyl-CoA:acetyl-CoA C-acyltransferase (arm), encoded by Bcoa_3100 or Bcoa_2269.
- pmet_R0182 + 1.8769e-05 prot_G2TPT0 => 3_Oxodecanoyl_CoA + CoA in the cytosol. Octanoyl-CoA:acetyl-CoA C-acyltransferase (No1), encoded by Bcoa_3100.
- 3_Oxodecanoyl_CoA + CoA => pmet_R0182_REV in the cytosol. Octanoyl-CoA:acetyl-CoA C-acyltransferase (reversible) (arm), encoded by Bcoa_3100 or Bcoa_2269.
- 1.8769e-05 prot_G2TPT0 + pmet_R0182_REV => Acetyl_CoA + Octanoyl_CoA in the cytosol. Octanoyl-CoA:acetyl-CoA C-acyltransferase (reversible) (No1), encoded by Bcoa_3100.
- Acetyl_CoA + Lauroyl_CoA => pmet_R0183 in the cytosol. Lauroyl-CoA:acetyl-CoA C-acyltransferase (arm), encoded by Bcoa_3100 or Bcoa_2269.
- 1.8769e-05 prot_G2TPT0 + pmet_R0183 => 3_Oxotetradecanoyl_CoA + CoA in the cytosol. Lauroyl-CoA:acetyl-CoA C-acyltransferase (No1), encoded by Bcoa_3100.
- 3_Oxotetradecanoyl_CoA + CoA => pmet_R0183_REV in the cytosol. Lauroyl-CoA:acetyl-CoA C-acyltransferase (reversible) (arm), encoded by Bcoa_3100 or Bcoa_2269.
- 1.8769e-05 prot_G2TPT0 + pmet_R0183_REV => Acetyl_CoA + Lauroyl_CoA in the cytosol. Lauroyl-CoA:acetyl-CoA C-acyltransferase (reversible) (No1), encoded by Bcoa_3100.
- Acetyl_CoA + Decanoyl_CoA => pmet_R0186 in the cytosol. Decanoyl-CoA:acetyl-CoA C-acyltransferase (arm), encoded by Bcoa_3100 or Bcoa_2269.
- 1.8769e-05 prot_G2TPT0 + pmet_R0186 => 3_Oxododecanoyl_CoA + CoA in the cytosol. Decanoyl-CoA:acetyl-CoA C-acyltransferase (No1), encoded by Bcoa_3100.
- 3_Oxododecanoyl_CoA + H+ + NADH + 0.0014697 prot_G2TKF8 => (S)_3_Hydroxydodecanoyl_CoA + NAD in the cytosol. (S)-3-Hydroxydodecanoyl-CoA:NAD+ oxidoreductase (reversible) (No1), encoded by Bcoa_2268.
- (S)_3_Hydroxydodecanoyl_CoA + NAD + 6.105e-09 prot_G2TKF8 => 3_Oxododecanoyl_CoA + H+ + NADH in the cytosol. (S)-3-Hydroxydodecanoyl-CoA:NAD+ oxidoreductase (No1), encoded by Bcoa_2268.
- 3_Oxododecanoyl_CoA + CoA => pmet_R0186_REV in the cytosol. Decanoyl-CoA:acetyl-CoA C-acyltransferase (reversible) (arm), encoded by Bcoa_3100 or Bcoa_2269.
- 1.8769e-05 prot_G2TPT0 + pmet_R0186_REV => Acetyl_CoA + Decanoyl_CoA in the cytosol. Decanoyl-CoA:acetyl-CoA C-acyltransferase (reversible) (No1), encoded by Bcoa_3100.
- Acetyl_CoA + Hexanoyl_CoA => pmet_R0188 in the cytosol. Hexanoyl-CoA:acetyl-CoA C-acyltransferase (arm), encoded by Bcoa_3100 or Bcoa_2269.
- 1.8769e-05 prot_G2TPT0 + pmet_R0188 => 3_Oxooctanoyl_CoA + CoA in the cytosol. Hexanoyl-CoA:acetyl-CoA C-acyltransferase (No1), encoded by Bcoa_3100.
- 3_Oxooctanoyl_CoA + CoA => pmet_R0188_REV in the cytosol. Hexanoyl-CoA:acetyl-CoA C-acyltransferase (reversible) (arm), encoded by Bcoa_3100 or Bcoa_2269.
- 1.8769e-05 prot_G2TPT0 + pmet_R0188_REV => Acetyl_CoA + Hexanoyl_CoA in the cytosol. Hexanoyl-CoA:acetyl-CoA C-acyltransferase (reversible) (No1), encoded by Bcoa_3100.
- Acetyl_CoA + Butanoyl_CoA => pmet_R0192 in the cytosol. butanoyl-CoA:acetyl-CoA C-butanoyltransferase (arm), encoded by Bcoa_1059 or Bcoa_1580 or Bcoa_1420 or Bcoa_2269 or Bcoa_3100.
- 3.4722e-06 prot_G2THD8 + pmet_R0192 => 3_Oxohexanoyl_CoA + CoA in the cytosol. butanoyl-CoA:acetyl-CoA C-butanoyltransferase (No1), encoded by Bcoa_1059.
- 3_Oxohexanoyl_CoA + H+ + NADH + 0.0014697 prot_G2TKF8 => (S)_Hydroxyhexanoyl_CoA + NAD in the cytosol. (S)-Hydroxyhexanoyl-CoA:NAD+ oxidoreductase (reversible) (No1), encoded by Bcoa_2268.
- (S)_Hydroxyhexanoyl_CoA + NAD + 6.105e-09 prot_G2TKF8 => 3_Oxohexanoyl_CoA + H+ + NADH in the cytosol. (S)-Hydroxyhexanoyl-CoA:NAD+ oxidoreductase (No1), encoded by Bcoa_2268.
- 3_Oxohexanoyl_CoA + CoA => pmet_R0192_REV in the cytosol. butanoyl-CoA:acetyl-CoA C-butanoyltransferase (reversible) (arm), encoded by Bcoa_1059 or Bcoa_1580 or Bcoa_1420 or Bcoa_2269 or Bcoa_3100.
- 9.4162e-06 prot_G2THD8 + pmet_R0192_REV => Acetyl_CoA + Butanoyl_CoA in the cytosol. butanoyl-CoA:acetyl-CoA C-butanoyltransferase (reversible) (No1), encoded by Bcoa_1059.
- Acetyl_CoA + Tetradecanoyl_CoA => pmet_R0200 in the cytosol. myristoyl-CoA:acetylCoA C-myristoyltransferase (arm), encoded by Bcoa_2269 or Bcoa_3100.
- 1.8769e-05 prot_G2TKF9 + pmet_R0200 => 3_Oxopalmitoyl_CoA + CoA in the cytosol. myristoyl-CoA:acetylCoA C-myristoyltransferase (No1), encoded by Bcoa_2269.
- 3_Oxopalmitoyl_CoA + H+ + NADH + 0.0014697 prot_G2TKF8 => (S)_3_Hydroxyhexadecanoyl_CoA + NAD in the cytosol. (S)-3-Hydroxyhexadecanoyl-CoA:NAD+ oxidoreductase (reversible) (No1), encoded by Bcoa_2268.
- (S)_3_Hydroxyhexadecanoyl_CoA + NAD + 6.105e-09 prot_G2TKF8 => 3_Oxopalmitoyl_CoA + H+ + NADH in the cytosol. (S)-3-Hydroxyhexadecanoyl-CoA:NAD+ oxidoreductase (No1), encoded by Bcoa_2268.
- 3_Oxopalmitoyl_CoA + CoA => pmet_R0200_REV in the cytosol. myristoyl-CoA:acetylCoA C-myristoyltransferase (reversible) (arm), encoded by Bcoa_2269 or Bcoa_3100.
- 1.8769e-05 prot_G2TKF9 + pmet_R0200_REV => Acetyl_CoA + Tetradecanoyl_CoA in the cytosol. myristoyl-CoA:acetylCoA C-myristoyltransferase (reversible) (No1), encoded by Bcoa_2269.
- Acetyl_CoA + L_Glutamate + 0.00035613 prot_G2TNP1 => CoA + N_Acetyl_L_glutamate in the cytosol. Acetyl-CoA:L-glutamate N-acetyltransferase (No1), encoded by Bcoa_3037.
- ATP + N_Acetyl_L_glutamate + 3.6075e-05 prot_G2TNP2 => ADP + n_acetylglutamyl_phosphate in the cytosol. ATP:N-acetyl-L-glutamate 5-phosphotransferase (No1), encoded by Bcoa_3038.
- H+ + NADPH + n_acetylglutamyl_phosphate + 0.00018805 prot_G2TNP0 => 2_Acetamido_5_oxopentanoate + NADP + Phosphate in the cytosol. N-Acetyl-L-glutamate-5-semialdehyde:NADP+ 5-oxidoreductase (No1), encoded by Bcoa_3036.
- 2_Acetamido_5_oxopentanoate + L_Glutamate + 0.00017921 prot_G2TNP3 => 2_Oxoglutarate + N_Acetylornithine in the cytosol. N2-Acetyl-L-ornithine:2-oxoglutarate aminotransferase (reversible) (No1), encoded by Bcoa_3039.
- 2_Oxoglutarate + N_Acetylornithine + 0.00017921 prot_G2TNP3 => 2_Acetamido_5_oxopentanoate + L_Glutamate in the cytosol. N2-Acetyl-L-ornithine:2-oxoglutarate aminotransferase (No1), encoded by Bcoa_3039.
- 2_Acetamido_5_oxopentanoate + NADP + Phosphate + 0.00018805 prot_G2TNP0 => H+ + NADPH + n_acetylglutamyl_phosphate in the cytosol. N-Acetyl-L-glutamate-5-semialdehyde:NADP+ 5-oxidoreductase (reversible) (No1), encoded by Bcoa_3036.
- L_Glutamate + N_Acetylornithine + 0.00035613 prot_G2TNP1 => N_Acetyl_L_glutamate + Ornithine in the cytosol. N2-Acetyl-L-ornithine:L-glutamate N-acetyltransferase (No1), encoded by Bcoa_3037.
- N_Acetyl_L_glutamate + Ornithine + 0.00035613 prot_G2TNP1 => L_Glutamate + N_Acetylornithine in the cytosol. N2-Acetyl-L-ornithine:L-glutamate N-acetyltransferase (reversible) (No1), encoded by Bcoa_3037.
- 2 L_Glutamate + NADP + 6.6295e-06 prot_G2TKD5 + 6.6295e-06 prot_G2TKD6 => 2_Oxoglutarate + H+ + L_Glutamine + NADPH in the cytosol. L-Glutamate:NADP+ oxidoreductase (transaminating) (No1), encoded by Bcoa_2108 and Bcoa_2109.
- 2_Oxoglutarate + H+ + NADH + NH3 + 1.1973e-06 prot_G2TM47 => H2O + L_Glutamate + NAD in the cytosol. L-Glutamate:NAD+ oxidoreductase (deaminating) (No1), encoded by Bcoa_2938.
- ATP + L_Glutamate + NH3 + 9.2593e-05 prot_G2TNL9 => ADP + L_Glutamine + Phosphate in the cytosol. L-Glutamate:ammonia ligase (ADP-forming) (No1), encoded by Bcoa_3015.
- ATP + H2O + L_Glutamine + UTP + 1.9841e-05 prot_G2THR6 => ADP + CTP + L_Glutamate + Phosphate in the cytosol. UTP:ammonia ligase(ADP-forming) (No1), encoded by Bcoa_1428.
- CTP + Glycerol_3_phosphate + 1.4775e-05 prot_G2TQ33 => CDPglycerol + PPi in the cytosol. CTP:sn-glycerol-3-phosphate cytidylyltransferase (No1), encoded by Bcoa_0458.
- CDPglycerol + PPi + 0.00027778 prot_G2TQ33 => CTP + Glycerol_3_phosphate in the cytosol. CTP:sn-glycerol-3-phosphate cytidylyltransferase (reversible) (No1), encoded by Bcoa_0458.
- CTP + Thioredoxin + 4.4209e-07 prot_G2TI39 => H2O + Thioredoxin_disulfide + dCTP in the cytosol. Ribonucleotide reductase: CTP (No1), encoded by Bcoa_1777.
- H+ + NADPH + Thioredoxin_disulfide => pmet_R0314 in the cytosol. TRDR (arm), encoded by Bcoa_2939 or Bcoa_3209 or Bcoa_0446.
- pmet_R0314 + 0.00042735 prot_G2TM48 => NADP + Thioredoxin in the cytosol. TRDR (No1), encoded by Bcoa_2939.
- 3_phosphoadenylylsulfate + Thioredoxin + 0.0006598 prot_G2TRE0 => H+ + PAP + Sulfite + Thioredoxin_disulfide in the cytosol. adenosine 3,5-bisphosphate,sulfite:oxidized-thioredoxin oxidoreductase (No1), encoded by Bcoa_0998.
- 4 H+ + 3 NADPH + Sulfite + 1.7806e-06 prot_G2TPU7 + 1.7806e-06 prot_G2TPU8 => 3 H2O + H2S + 3 NADP in the cytosol. hydrogen-sulfide:NADP+ oxidoreductase (reversible) (No1), encoded by Bcoa_3119 and Bcoa_3120.
- 3 H2O + H2S + 3 NADP + 4.5914e-07 prot_G2TPU7 + 4.5914e-07 prot_G2TPU8 => 4 H+ + 3 NADPH + Sulfite in the cytosol. hydrogen-sulfide:NADP+ oxidoreductase (No1), encoded by Bcoa_3119 and Bcoa_3120.
- H2S + O_Acetyl_L_serine + 2.3148e-05 prot_G2THL6 => Acetate + L_Cysteine in the cytosol. O3-Acetyl-L-serine acetate-lyase (adding hydrogen sulfide) (No1), encoded by Bcoa_1225.
- H2O + L_Cysteine => pmet_R0381 in the cytosol. L-Cysteine L-homocysteine-lyase (deaminating) (arm), encoded by Bcoa_0682 or Bcoa_0976 or Bcoa_1961.
- pmet_R0381 + 2.0202e-06 prot_G2TQQ3 => H2S + NH3 + Pyruvate in the cytosol. L-Cysteine L-homocysteine-lyase (deaminating) (No1), encoded by Bcoa_0682.
- H2S + O_Acetyl_L_homoserine + 3.0967e-06 prot_G2TQ62 => Acetate + L_Homocysteine in the cytosol. O-Acetyl-L-homoserine acetate-lyase (adding methanethiol) (No1), encoded by Bcoa_0487.
- L_Homocysteine + S_Adenosyl_L_methionine + 5.0505e-06 prot_G2TR32 => L_Methionine + S_Adenosyl_homocysteine in the cytosol. S-Adenosyl-L-methionine:L-homocysteine S-methyltransferase (No1), encoded by Bcoa_0890.
- ATP + H2O + L_Methionine + 3.7037e-05 prot_G2TN87 => PPi + Phosphate + S_Adenosyl_L_methionine in the cytosol. ATP:L-methione S-adenosyltransferase (No1), encoded by Bcoa_2418.
- 2_Octaprenyl_6_methoxy_1_4_benzoquinone + S_Adenosyl_L_methionine + 1.2346e-06 prot_G2TM66 => 2_Octaprenyl_3_methyl_6_methoxy_1_4_benzoquinone + S_Adenosyl_homocysteine in the cytosol. R0499No1, encoded by Bcoa_2957.
- H2O + S_Adenosyl_homocysteine + 0.00075075 prot_G2TNE8 => Adenine + S_Ribosyl_homocysteine in the cytosol. S-Adenosyl-L-homocysteine homocysteinylribohydrolase (No1), encoded by Bcoa_2713.
- Adenine + PRPP + 2.9773e-05 prot_G2TM15 => AMP + PPi in the cytosol. AMP:pyrophosphate phosphoribosyltransferase (No1), encoded by Bcoa_2673.
- Adenine + H2O + 1.3889e-06 prot_G2TJ54 => Hypoxanthine + NH3 in the cytosol. Adenine aminohydrolase (No1), encoded by Bcoa_1620.
- Hypoxanthine + PRPP + 3.0525e-05 prot_G2THM0 => IMP + PPi in the cytosol. IMP:pyrophosphate phosphoribosyltransferase (No1), encoded by Bcoa_1229.
- H2O + IMP + NAD + 5.2411e-05 prot_G2THL0 => H+ + NADH + XMP in the cytosol. IMP:NAD+ oxidoreductase (No1), encoded by Bcoa_1215.
- ATP + H2O + L_Glutamine + XMP + 0.00011623 prot_G2TIQ0 => AMP + GMP + L_Glutamate + PPi in the cytosol. Xanthosine-5-phosphate:L-glutamine amido-ligase (AMP-forming) (No1), encoded by Bcoa_1538.
- ATP + GMP + 5.3419e-06 prot_G2TJR4 => ADP + GDP in the cytosol. ATP:(d)GMP phosphotransferase (No1), encoded by Bcoa_0110.
- GMP + H+ + NADPH + 0.00099206 prot_G2TJD1 => IMP + NADP + NH3 in the cytosol. NADH:guanosine-5-phosphate oxidoreductase(deaminating) (No1), encoded by Bcoa_1699.
- GTP + IMP + L_Aspartate + 9.4482e-05 prot_G2TIH9 => Adenylosuccinate + GDP + Phosphate in the cytosol. IMP:L-aspartate ligase (GDP-forming) (No1), encoded by Bcoa_1310.
- Adenylosuccinate + 0.00015964 prot_G2TJ43 => AMP + Fumarate in the cytosol. N6-(1,2-Dicarboxyethyl)AMP AMP-lyase (No1), encoded by Bcoa_1609.
- Fumarate + H2O + 2.4155e-07 prot_G2TQ11 => L_Malate in the cytosol. (S)-Malate hydro-lyase (No1), encoded by Bcoa_0436.
- L_Malate + 2.4155e-07 prot_G2TQ11 => Fumarate + H2O in the cytosol. (S)-Malate hydro-lyase (reversible) (No1), encoded by Bcoa_0436.
- Fumarate + Menaquinol_8 + 1.1111e-06 prot_G2TKR4 + 1.1111e-06 prot_G2TKR5 + 1.1111e-06 prot_G2TKR6 => Menaquinone_8 + Succinate in the cytosol. Succinate:(acceptor) oxidoreductase (reversible) (No1), encoded by Bcoa_2587 and Bcoa_2586 and Bcoa_2585.
- Menaquinone_8 + Succinate + 1.0684e-06 prot_G2TKR4 + 1.0684e-06 prot_G2TKR5 + 1.0684e-06 prot_G2TKR6 => Fumarate + Menaquinol_8 in the cytosol. Succinate:(acceptor) oxidoreductase (No1), encoded by Bcoa_2587 and Bcoa_2586 and Bcoa_2585.
- AMP + Fumarate + 9.5785e-05 prot_G2TJ43 => Adenylosuccinate in the cytosol. N6-(1,2-Dicarboxyethyl)AMP AMP-lyase (reversible) (No1), encoded by Bcoa_1609.
- AICAR + Fumarate + 9.5785e-05 prot_G2TJ43 => SAICAR in the cytosol. 1-(5-Phosphoribosyl)-5-amino-4-(N-succinocarboxamide)-imidazole (reversible) (No1), encoded by Bcoa_1609.
- Fumarate + L_Arginine + 9.4805e-08 prot_G2TNP8 => L_Argininosuccinate in the cytosol. N-(L-Argininosuccinate) arginie-lyase (reversible) (No1), encoded by Bcoa_3044.
- L_Argininosuccinate + 9.4805e-08 prot_G2TNP8 => Fumarate + L_Arginine in the cytosol. N-(L-Argininosuccinate) arginie-lyase (No1), encoded by Bcoa_3044.
- 2 H+ + Menaquinol_8 + 0.5 O2 + 2.9551e-05 prot_G2THJ0 + 2.9551e-05 prot_G2THJ1 => 2 H+ + H2O + Menaquinone_8 in the cytosol. cytochrome oxidase bd (menaquinol-8: 2 protons) (No1), encoded by Bcoa_1115 and Bcoa_1116.
- 3 H+ + Menaquinone_8 + NADH => pmet_R0139 in the cytosol. NADH dehydrogenase (menaquinone-8 & 0 protons) (arm), encoded by Bcoa_2298 or Bcoa_3054.
- pmet_R0139 + 2.3742e-07 prot_G2TKI6 => Menaquinol_8 + NAD in the cytosol. NADH dehydrogenase (menaquinone-8 & 0 protons) (No1), encoded by Bcoa_2298.
- pmet_R0139 + 2.3742e-07 prot_G2TNQ8 => Menaquinol_8 + NAD in the cytosol. NADH dehydrogenase (menaquinone-8 & 0 protons) (No2), encoded by Bcoa_3054.
- ATP + CoA + Succinate + 3.9179e-06 prot_G2TJM4 + 3.9179e-06 prot_G2TJM5 => ADP + Phosphate + Succinyl_CoA in the cytosol. Succinate:CoA ligase (ADP-forming) (No1), encoded by Bcoa_0071 and Bcoa_0070.
- L_Homoserine + Succinyl_CoA + 0.00028345 prot_G2TQA9 => CoA + O_Succinyl_L_homoserine in the cytosol. Succinyl-CoA:L-homoserine O-succinyltransferase (No1), encoded by Bcoa_0534.
- H2O + O_Succinyl_L_homoserine + 2.2957e-06 prot_G2TQQ4 => 2_Oxobutyrate + NH3 + Succinate in the cytosol. O-Succinyl-L-homoserine succinate-lyase (adding cysteine) (No1), encoded by Bcoa_0683.
- 2_Oxobutyrate + CoA + 2.1701e-05 prot_G2TN44 => Formate + Propanoyl_CoA in the cytosol. Acetyl-CoA:formate C-acetyltransferase (No1), encoded by Bcoa_2164.
- Formate + NAD => pmet_R0114 in the cytosol. Formate:NAD+ oxidoreductase (arm), encoded by Bcoa_2478 or Bcoa_2209.
- pmet_R0114 + 1.3228e-05 prot_G2TPC7 => CO2 + H+ + NADH in the cytosol. Formate:NAD+ oxidoreductase (No1), encoded by Bcoa_2478.
- pmet_R0114 + 1.3228e-05 prot_G2TP67 => CO2 + H+ + NADH in the cytosol. Formate:NAD+ oxidoreductase (No2), encoded by Bcoa_2209.
- Formate + Propanoyl_CoA + 6.4152e-05 prot_G2TN44 => 2_Oxobutyrate + CoA in the cytosol. Acetyl-CoA:formate C-acetyltransferase (reversible) (No1), encoded by Bcoa_2164.
- 2_Oxobutyrate + Pyruvate + 2.2957e-06 prot_G2TK82 + 2.2957e-06 prot_G2TK83 + 2.2957e-06 prot_G2TN16 => 2_Aceto_2_hydroxybutanoate + CO2 in the cytosol. pyruvate:2-oxobutanoate acetaldehydetransferase (decarboxylating (No1), encoded by Bcoa_2055 and Bcoa_2056 and Bcoa_2134.
- 2_Aceto_2_hydroxybutanoate + 0.00042088 prot_G2TK84 => (R)_3_Hydroxy_3_methyl_2_oxopentanoate in the cytosol. (S)-2-Aceto-2-hydroxybutanoate:NADP+ oxidoreductase (isomerizing) (No1), encoded by Bcoa_2057.
- (R)_3_Hydroxy_3_methyl_2_oxopentanoate + H+ + NADPH + 0.00042088 prot_G2TK84 => 2_3_Dihydroxy_3_methylvalerate + NADP in the cytosol. (R)-2,3-Dihydroxy-3-methylpentanoate:NADP+ oxidoreductase (reversible) (No1), encoded by Bcoa_2057.
- 2_3_Dihydroxy_3_methylvalerate + NADP + 0.00042088 prot_G2TK84 => (R)_3_Hydroxy_3_methyl_2_oxopentanoate + H+ + NADPH in the cytosol. (R)-2,3-Dihydroxy-3-methylpentanoate:NADP+ oxidoreductase (No1), encoded by Bcoa_2057.
- (R)_3_Hydroxy_3_methyl_2_oxopentanoate + 0.00042088 prot_G2TK84 => 2_Aceto_2_hydroxybutanoate in the cytosol. (S)-2-Aceto-2-hydroxybutanoate:NADP+ oxidoreductase (isomerizing) (reversible) (No1), encoded by Bcoa_2057.
- 2_3_Dihydroxy_3_methylvalerate + 3.6646e-06 prot_G2TK81 => 3MOP + H2O in the cytosol. (R)-2,3-Dihydroxy-3-methylpentanoate hydro-lyase (No1), encoded by Bcoa_2054.
- 3MOP + H+ + NADH + NH3 + 9.9206e-07 prot_G2TKW9 => H2O + L_Isoleucine + NAD in the cytosol. L-Isoleucine:NAD+ oxidoreductase(deaminating) (reversible) (No1), encoded by Bcoa_2873.
- H2O + L_Isoleucine + NAD + 9.9206e-07 prot_G2TKW9 => 3MOP + H+ + NADH + NH3 in the cytosol. L-Isoleucine:NAD+ oxidoreductase(deaminating) (No1), encoded by Bcoa_2873.
- 3MOP + L_Glutamate + 3.5613e-06 prot_G2TIV0 => 2_Oxoglutarate + L_Isoleucine in the cytosol. L-Isoleucine:2-oxoglutarate aminotransferase (reversible) (No1), encoded by Bcoa_1367.
- 2_Oxoglutarate + L_Aspartate => pmet_R0355 in the cytosol. L-Aspartate:2-oxoglutarate aminotransferase (arm), encoded by Bcoa_0576 or Bcoa_2989.
- pmet_R0355 + 8.1699e-07 prot_G2TQF1 => L_Glutamate + Oxaloacetate in the cytosol. L-Aspartate:2-oxoglutarate aminotransferase (No1), encoded by Bcoa_0576.
- L_Glutamate + 2.3823e-09 prot_G2TKS3 => D_Glutamate in the cytosol. L-Glutamate racemase (No1), encoded by Bcoa_2594.
- D_Glutamate + 2.3823e-09 prot_G2TKS3 => L_Glutamate in the cytosol. L-Glutamate racemase (reversible) (No1), encoded by Bcoa_2594.
- ATP + L_Glutamate + 1.5648e-05 prot_G2TNR0 => ADP + L_Glutamyl_5_phosphate in the cytosol. ATP:L-glutamate 5-phosphotransferase (No1), encoded by Bcoa_3056.
- H+ + L_Glutamyl_5_phosphate + NADPH + 3.1271e-06 prot_G2TNR1 => L_Glutamate5_semialdehyde + NADP + Phosphate in the cytosol. L-Glutamate-5-semialdehyde:NADP+ 5-oxidoreductase (phosphorylationg) (No1), encoded by Bcoa_3057.
- L_Glutamate5_semialdehyde => 1_Pyrroline_5_carboxylate + H2O in the cytosol. R0453, no gene assigned.
- 1_Pyrroline_5_carboxylate + 2 H2O + NAD + 1.1111e-05 prot_G2TPD1 => H+ + L_Glutamate + NADH in the cytosol. L-1-Pyrroline-5-carboxylate:NAD+ oxidoreductase (No1), encoded by Bcoa_2482.
- Imidazole_acetol_phosphate + L_Glutamate + 8.9606e-08 prot_G2TM73 => 2_Oxoglutarate + L_Histidinol_phosphate in the cytosol. 5-Amino-2-oxopentanoate:2-oxoglutarate aminotransferase (No1), encoded by Bcoa_2964.
- 2_Oxoglutarate + GABA + 5.8603e-06 prot_G2TLL0 => 4_Oxobutanoate + L_Glutamate in the cytosol. 4-Aminobutanoate:2-oxoglutarate aminotransferase (No1), encoded by Bcoa_1907.
- 4_Oxobutanoate + H2O + NAD => pmet_R0361 in the cytosol. succinate-semialdehyde:NAD+ oxidoreductase (arm), encoded by Bcoa_1002 or Bcoa_1714.
- pmet_R0361 + 2.7974e-05 prot_G2TRE4 => H+ + NADH + Succinate in the cytosol. succinate-semialdehyde:NAD+ oxidoreductase (No1), encoded by Bcoa_1002.
- Pyruvate + Succinate + 2.6455e-06 prot_G2TQK9 => Methylisocitrate in the cytosol. Methylisocitrate pyruvate-lyase (succinate-forming) (reversible) (No1), encoded by Bcoa_0638.
- Methylisocitrate + 2.6455e-06 prot_G2TQK9 => Pyruvate + Succinate in the cytosol. Methylisocitrate pyruvate-lyase (succinate-forming) (No1), encoded by Bcoa_0638.
- 2 Pyruvate + 4.5914e-06 prot_G2TK82 + 4.5914e-06 prot_G2TK83 + 4.5914e-06 prot_G2TN16 => (S)_2_Acetolactate + CO2 in the cytosol. pyruvate:pyruvate acetaldehydetransferase (decarboxylating); (No1), encoded by Bcoa_2055 and Bcoa_2056 and Bcoa_2134.
- L_Aspartic_4_semialdehyde + Pyruvate + 3.0193e-06 prot_G2TNW5 => 4_Hydroxy_tetrahydrodipicolinate + H2O in the cytosol. L-aspartate-4-semialdehyde hydro-lyase [adding pyruvate and cyclizing (No1), encoded by Bcoa_3344.
- 4_Hydroxy_tetrahydrodipicolinate + H+ + NADH + 1.3228e-05 prot_G2TM88 => H2O + NAD + tetrahydrodipicolinate in the cytosol. 2,3,4,5-tetrahydrodipicolinate:NAD+ 4-oxidoreductase (No1), encoded by Bcoa_2979.
- Acetyl_CoA + H2O + tetrahydrodipicolinate + 9.6017e-07 prot_G2TLF1 => CoA + L_2_Acetamido_6_oxopimelate in the cytosol. Acetyl-CoA:L-2,3,4,5-tetrahydrodipicolinate N2-acetyltransferase (No1), encoded by Bcoa_0228.
- L_2_Acetamido_6_oxopimelate + L_Glutamate + 8.1699e-07 prot_G2TLG2 => 2_Oxoglutarate + N_acetyl_LL_2_6_diaminopimelate in the cytosol. Acetyl-L,L-diaminopimelate aminotransferase (reversible) (No1), encoded by Bcoa_0239.
- 2_Oxoglutarate + L_Leucine + 3.5613e-06 prot_G2TIV0 => 4MOP + L_Glutamate in the cytosol. L-Leucine:2-oxoglutarate aminotransferase (No1), encoded by Bcoa_1367.
- 4MOP + H+ + NADH + NH3 + 9.9206e-07 prot_G2TKW9 => H2O + L_Leucine + NAD in the cytosol. L-leucine:NAD+ oxidoreductase(deaminating) (reversible) (No1), encoded by Bcoa_2873.
- H2O + L_Leucine + NAD + 9.9206e-07 prot_G2TKW9 => 4MOP + H+ + NADH + NH3 in the cytosol. L-leucine:NAD+ oxidoreductase(deaminating) (No1), encoded by Bcoa_2873.
- 4MOP + L_Glutamate + 3.5613e-06 prot_G2TIV0 => 2_Oxoglutarate + L_Leucine in the cytosol. L-Leucine:2-oxoglutarate aminotransferase (reversible) (No1), encoded by Bcoa_1367.
- 2_Oxoglutarate + L_Isoleucine + 3.5613e-06 prot_G2TIV0 => 3MOP + L_Glutamate in the cytosol. L-Isoleucine:2-oxoglutarate aminotransferase (No1), encoded by Bcoa_1367.
- L_Glutamate + Pyruvate + 8.1699e-07 prot_G2TNA3 => 2_Oxoglutarate + L_Alanine in the cytosol. D-Alanine:2-oxoglutarate aminotransferase (No1), encoded by Bcoa_2434.
- 2_Oxoglutarate + Ornithine + 2.6744e-06 prot_G2TK52 => L_Glutamate5_semialdehyde + L_Glutamate in the cytosol. L-Ornithine:2-oxo-acid aminotransferase (No1), encoded by Bcoa_1866.
- H2O + L_Glutamate5_semialdehyde + NAD + 1.1111e-05 prot_G2TPD1 => H+ + L_Glutamate + NADH in the cytosol. L-Glutamate 5-semialdehyde:NAD+ oxidoreductase (No1), encoded by Bcoa_2482.
- ATP + L_Glutamate + Tetrahydrofolate + 0.00013889 prot_G2TKV2 => ADP + Phosphate + THF_L_glutamate in the cytosol. Tetrahydrofolate:L-glutamate gamma-ligase (ADP-forming) (No1), encoded by Bcoa_2623.
- ATP + Dihydropteroate + L_Glutamate + 0.00013889 prot_G2TKV2 => ADP + Dihydrofolate + Phosphate in the cytosol. 7,8-dihydropteroate:L-glutamate ligase (ADP-forming) (No1), encoded by Bcoa_2623.
- Dihydrofolate + NADP + 8.8183e-06 prot_G2TMG0 => Folate + H+ + NADPH in the cytosol. Dihydrofolate:NADP+ oxidoreductase (No1), encoded by Bcoa_3286.
- Folate + H+ + NADPH + 1.2742e-06 prot_G2TMG0 => Dihydrofolate + NADP in the cytosol. Dihydrofolate:NADP+ oxidoreductase (reversible) (No1), encoded by Bcoa_3286.
- Dihydrofolate + H+ + NADPH + 1.2742e-06 prot_G2TMG0 => NADP + Tetrahydrofolate in the cytosol. 5,6,7,8-Tetrahydrofolate:NADP+ oxidoreductase (reversible) (No1), encoded by Bcoa_3286.
- Glycine + NAD + Tetrahydrofolate + 5.4897e-07 prot_G2TKX0 + 5.4897e-07 prot_G2TPU0 + 5.4897e-07 prot_G2TLE3 + 5.4897e-07 prot_G2TKG2 + 5.4897e-07 prot_G2TPN9 + 5.4897e-07 prot_G2TPP0 + 5.4897e-07 prot_G2TPP1 => 5_10_Methylenetetrahydrofolate + CO2 + H+ + NADH + NH3 in the cytosol. glycine synthase (No1), encoded by Bcoa_0220 and Bcoa_2272 and Bcoa_2825 and Bcoa_2826 and Bcoa_2827 and Bcoa_2874 and Bcoa_3110.
- 5_10_Methylenetetrahydrofolate + dUMP + 5.787e-06 prot_G2TMG1 => Dihydrofolate + dTMP in the cytosol. 5,10-Methylenetetrahydrofolate:dUMP C-methyltransferase (No1), encoded by Bcoa_3287.
- ATP + dTMP + 3.1211e-05 prot_G2TIE3 => ADP + dTDP in the cytosol. ATP:dTMP phosphotransferase (No1), encoded by Bcoa_1272.
- ATP + dTDP + 1.0522e-06 prot_G2TM68 => ADP + TTP in the cytosol. ATP:nucleoside-diphosphate phosphatransferase (No1), encoded by Bcoa_2959.
- Cytidine + TTP + 0.067751 prot_G2TNE4 => CMP + dTDP in the cytosol. dTTP:cytidine 5-phosphotransferase (No1), encoded by Bcoa_2709.
- ADP + dTDP + 3.1211e-05 prot_G2TIE3 => ATP + dTMP in the cytosol. ATP:dTMP phosphotransferase (reversible) (No1), encoded by Bcoa_1272.
- TTP + Uridine + 0.067751 prot_G2TNE4 => UMP + dTDP in the cytosol. dTTP:uridine 5-phosphotransferase (No1), encoded by Bcoa_2709.
- ADP + TTP + 5.0505e-06 prot_G2TM68 => ATP + dTDP in the cytosol. ATP:nucleoside-diphosphate phosphatransferase (reversible) (No1), encoded by Bcoa_2959.
- 5_10_Methylenetetrahydrofolate + H+ + NADH + 5.0505e-06 prot_G2TR32 => 5_Methyltetrahydrofolate + NAD in the cytosol. 5-methyltetrahydrofolate:NAD+ oxidoreductase (reversible) (No1), encoded by Bcoa_0890.
- 5_Methyltetrahydrofolate + L_Homocysteine + 3.3347e-05 prot_G2TR31 => L_Methionine + Tetrahydrofolate in the cytosol. 5-Methyltetrahydrofolate:L-homocysteine S-methyltransferase (No1), encoded by Bcoa_0889.
- L_Methionine + Tetrahydropteroyltri_L_glutamate + 0.0023148 prot_G2TJC8 => 5_Methyltetrahydropteroyltri_L_glutamate + L_Homocysteine in the cytosol. 5-Methyltetrahydropteroyltri-L-glutamate:L-homocysteine (reversible) (No1), encoded by Bcoa_1696.
- 5_Methyltetrahydropteroyltri_L_glutamate + L_Homocysteine + 0.0023148 prot_G2TJC8 => L_Methionine + Tetrahydropteroyltri_L_glutamate in the cytosol. 5-Methyltetrahydropteroyltri-L-glutamate:L-homocysteine (No1), encoded by Bcoa_1696.
- H2O + L_Homocysteine + 2.3148e-05 prot_G2TLR3 => 2_Oxobutyrate + H2S + NH3 in the cytosol. L-homocysteine hydrogen-sulfide-lyase (deaminating; 2-oxobutanoate-forming) (No1), encoded by Bcoa_1961.
- 2_Oxobutyrate + H2S + NH3 + 2.3148e-05 prot_G2TLR3 => H2O + L_Homocysteine in the cytosol. L-homocysteine hydrogen-sulfide-lyase (deaminating; 2-oxobutanoate-forming) (reversible) (No1), encoded by Bcoa_1961.
- L_Homocysteine + L_Serine + 8.7352e-06 prot_G2TLR2 => Cystathionine + H2O in the cytosol. L-Serine hydro-lyase (adding homocysteine) (No1), encoded by Bcoa_1960.
- Cystathionine + H2O + 0.0001462 prot_G2TLR3 => 2_Oxobutyrate + L_Cysteine + NH3 in the cytosol. L-Cystathionine Lysteine-lyase (deaminating) (No1), encoded by Bcoa_1961.
- L_Cysteine + O_Succinyl_L_homoserine + 2.2957e-06 prot_G2TQQ4 => Cystathionine + Succinate in the cytosol. O-Succinyl-L-homoserine succinate-lyase (adding cysteine) (No1), encoded by Bcoa_0683.
- Cystathionine + H2O => pmet_R0387 in the cytosol. Cystathionine L-homocysteine-lyase (deaminating) (arm), encoded by Bcoa_0682 or Bcoa_0976.
- 2.0202e-06 prot_G2TQQ3 + pmet_R0387 => L_Homocysteine + NH3 + Pyruvate in the cytosol. Cystathionine L-homocysteine-lyase (deaminating) (No1), encoded by Bcoa_0682.
- Glyceraldehyde3_phosphate + Pyruvate + 1.0365e-05 prot_G2TKV8 => 1_deoxy_D_xylulose5_phosphate + CO2 in the cytosol. 1-Deoxy-D-xylulose-5-phosphate pyruvate-lyase (carboxylating) (No1), encoded by Bcoa_2862.
- 1_deoxy_D_xylulose5_phosphate + H+ + NADPH + 5.0505e-05 prot_G2TJH6 => 2_C_methyl_D_erythritol4_phosphate + NADP in the cytosol. 1-Deoxy-D-xylulose-5-phosphate isomeroreductase (reversible) (No1), encoded by Bcoa_0022.
- 2_C_methyl_D_erythritol4_phosphate + CTP + 5.1345e-06 prot_G2TIC9 => 4_cytidine5_diphospho_2_C_methyl_D_erythritol + PPi in the cytosol. CTP: 2-C-Methyl-D-erythritol 4-phosphate cytidylyltransferase (No1), encoded by Bcoa_1190.
- 4_cytidine5_diphospho_2_C_methyl_D_erythritol + ATP + 0.00037037 prot_G2THP6 => 2_phospho_4_cytidine5_diphospho_2_C_methyl_D_erythritol + ADP in the cytosol. ATP: 4-(Cytidine 5-diphospho)-2-C-methyl-D-erythritol (No1), encoded by Bcoa_1255.
- 2_phospho_4_cytidine5_diphospho_2_C_methyl_D_erythritol + 0.00010288 prot_G2TIC8 => 2_C_methyl_D_erythritol2_4_cyclodiphosphate + CMP in the cytosol. 2-Phospho-4-(cytidine 5-diphospho)-2-C-methyl-D-erythritol (No1), encoded by Bcoa_1189.
- 2_C_methyl_D_erythritol2_4_cyclodiphosphate + H+ + NADH + 0.0020042 prot_G2TPL3 => 1_Hydroxy_2_methyl_2_butenyl_4_diphosphate + H2O + NAD in the cytosol. MECDPDH (No1), encoded by Bcoa_2799.
- 1_Hydroxy_2_methyl_2_butenyl_4_diphosphate + H+ + NADPH + 7.5075e-05 prot_G2TPK2 => H2O + Isopentenyldiphosphate + NADP in the cytosol. isopentenyl-diphosphate:NAD(P)+ oxidoreductase (No1), encoded by Bcoa_2788.
- Isopentenyldiphosphate + 0.00040258 prot_G2TLM8 => DMAPP in the cytosol. Isopentenyl-diphosphate delta3-delta2-isomerase (No1), encoded by Bcoa_1925.
- DMAPP + Isopentenyldiphosphate + 0.00025253 prot_G2TKV7 => Geranyldiphosphate + PPi in the cytosol. Dimethylallyl-diphosphate:isopentenyl-diphosphate (No1), encoded by Bcoa_2861.
- Geranyldiphosphate + Isopentenyldiphosphate + 0.00025253 prot_G2TKV7 => Farnesyldiphosphate + PPi in the cytosol. Geranyl-diphosphate:isopentenyl-diphosphate geranyltrans-transferase (No1), encoded by Bcoa_2861.
- Farnesyldiphosphate + H2O + heme + 8.7352e-06 prot_G2TLC6 => PPi + hemeO in the cytosol. protoheme IX farnesyltransferase (No1), encoded by Bcoa_0203.
- Farnesyldiphosphate + Isopentenyldiphosphate + 0.00025253 prot_G2TKV7 => Geranylgeranyl_diphosphate + PPi in the cytosol. trans,trans-Farnesyl-diphosphate:isopentenyl-diphosphate (No1), encoded by Bcoa_2861.
- Farnesyldiphosphate + 8 Isopentenyldiphosphate + 8.7352e-06 prot_G2TJH8 => Bactoprenyl_diphosphate + 8 PPi in the cytosol. di-trans,poly-cis-Decaprenyl-diphosphate:isopentenyl-diphosphate (No1), encoded by Bcoa_0024.
- DMAPP + 0.00040258 prot_G2TLM8 => Isopentenyldiphosphate in the cytosol. Isopentenyl-diphosphate delta3-delta2-isomerase (reversible) (No1), encoded by Bcoa_1925.
- Isopentenyldiphosphate + all_trans_Heptaprenyl_diphosphate + 8.7352e-06 prot_G2TM65 + 8.7352e-06 prot_G2TM67 => Farnesylfarnesylgeraniol + PPi in the cytosol. rxn12008 (No1), encoded by Bcoa_2958 and Bcoa_2956.
- Isopentenyldiphosphate + all_trans_Hexaprenyl_diphosphate + 8.7352e-06 prot_G2TM65 + 8.7352e-06 prot_G2TM67 => PPi + all_trans_Heptaprenyl_diphosphate in the cytosol. trans-hexaprenyltranstransferase (No1), encoded by Bcoa_2958 and Bcoa_2956.
- 1_Hydroxy_2_methyl_2_butenyl_4_diphosphate + H+ + NADPH + 7.5075e-05 prot_G2TPK2 => DMAPP + H2O + NADP in the cytosol. dimethyallyl diphosphate:NADP+ oxidoreductase (No1), encoded by Bcoa_2788.
- 4_cytidine5_diphospho_2_C_methyl_D_erythritol + PPi + 5.1345e-06 prot_G2TIC9 => 2_C_methyl_D_erythritol4_phosphate + CTP in the cytosol. CTP: 2-C-Methyl-D-erythritol 4-phosphate cytidylyltransferase (reversible) (No1), encoded by Bcoa_1190.